One subsystem of Results_151006_Aerobic_0.25_iMM904_NADcorrected_1127_FTHFLm_Rintala_Aerobic_g_m_n_c (tlawrence3/Tasmanian-Devil), a genome-scale metabolic model of Saccharomyces cerevisiae S288C: 8 reactions and 7 genes.
The model file names no subsystems; reactions are grouped by the subsystem or pathway that their identifiers have in BiGG, VMH, KEGG or MetaCyc, so a group may be only a fragment of its pathway.

1. L Tryptophanoxygen 2 3 oxidoreductase  decyclizing, EC 1.13.11.11, 1.13.11.52
   L_Tryptophan -> L_Formylkynurenine  (cytosol)
   Genes: BNA2 [YJR078W]

2. N Formyl L kynurenine amidohydrolase, EC 3.5.1.9
   L_Formylkynurenine -> L_Kynurenine + Formate  (cytosol)
   Genes: BNA7 [YDR428C]

3. Kynureninase, EC 3.7.1.3
   L_Kynurenine -> L_Alanine + Anthranilate  (cytosol)
   Genes: BNA5 [YLR231C]

4. Kynurenine 3 monooxygenase, EC 1.14.13.9
   L_Kynurenine -> 3 Hydroxy L kynurenine  (cytosol)
   Genes: BNA4 [YBL098W]

5. 3 Hydroxy L kynurenine hydrolase, EC 3.7.1.3
   3 Hydroxy L kynurenine -> 3_Hydroxyanthranilate + L_Alanine  (cytosol)
   Genes: BNA5 [YLR231C]

6. 3 hydroxyanthranilate 3 4 dioxygenase, EC 1.13.11.6
   3_Hydroxyanthranilate -> 2 Amino 3 carboxymuconate semialdehyde  (cytosol)
   Genes: BNA1 [YJR025C]

7. Quinolinate Synthase  Eukaryotic
   2 Amino 3 carboxymuconate semialdehyde -> Quinolinate  (cytosol)

8. Tryptophan transaminase, EC 2.6.1.27
   2_Oxoglutarate + L_Tryptophan <-> L_Glutamate + Indolepyruvate  (cytosol)
   Genes: ARO8 [YGL202W] or ARO9 [YHR137W]

Subsystem: Tryptophan metabolism